A KEGG organism pathway
Organism: Levyella massiliensis HGL1
Derived from the reference map by orthology, which does not show that the pathway is active here.
Only part of this genome's gene assignments is listed here.

Reactions
- Hypoxanthine => IMP. IMP + Diphosphate <=> Hypoxanthine + 5-Phospho-alpha-D-ribose 1-diphosphate (R01132, EC 2.4.2.8). Catalysed by hypoxanthine phosphoribosyltransferase: hpt (ACRQSI_04600).
- Guanine => GMP. GMP + Diphosphate <=> Guanine + 5-Phospho-alpha-D-ribose 1-diphosphate (R01229, EC 2.4.2.8). Catalysed by hypoxanthine phosphoribosyltransferase: hpt.
- Uridine => UMP. ATP + Uridine <=> ADP + UMP (R00964, EC 2.7.1.48). Catalysed by uridine kinase: udk (ACRQSI_00075).
- Uridine => UMP. GTP + Uridine <=> GDP + UMP (R00968, EC 2.7.1.48). Catalysed by uridine kinase: udk.
- Cytidine => CMP. ATP + Cytidine <=> ADP + CMP (R00513, EC 2.7.1.48). Catalysed by uridine kinase: udk.
- Cytidine => CMP. GTP + Cytidine <=> GDP + CMP (R00517, EC 2.7.1.48). Catalysed by uridine kinase: udk.
- Xanthine => Xanthosine 5'-phosphate. Xanthosine 5'-phosphate + Diphosphate <=> Xanthine + 5-Phospho-alpha-D-ribose 1-diphosphate (R02142, EC 2.4.2.8). Catalysed by hypoxanthine phosphoribosyltransferase: hpt.

Name of this pathway: Nucleotide metabolism - Levyella massiliensis HGL1
KEGG pathway lmas01232
Class: Pathway map
